Model Exported from COBRA Toolbox (Ampholyt/ppa-yli-comparison): Ubiquinone and other terpenoid-quinone biosynthesis
Organism: Yarrowia lipolytica CLIB122
10 reactions and 10 genes.

1. 3-hexaprenyl-4,5-dihydroxybenzoate hydroxylase
   3-hexaprenyl-4-hydroxybenzoic acid + 0.5 oxygen -> 3-hexaprenyl-4,5-dihydroxybenzoic acid  (cytoplasm)

2. 4-hydroxybenzoate formation
   H2O + 4-hydroxybenzoyl-CoA -> H+_p+1 + CoA + 4-hydroxybenzoate  (cytoplasm)

3. hydroxybenzoate octaprenyltransferase
   4-hydroxybenzoate + hexaprenyl diphosphate -> diphosphate + 3-hexaprenyl-4-hydroxybenzoic acid  (cytoplasm)
   Genes: YALI0F05610g

4. 3-hexaprenyl-4-hydroxy-5-methoxybenzoate decarboxylase
   H+_p+1 + 3-hexaprenyl-4-hydroxy-5-methoxybenzoic acid -> CO2 + 2-hexaprenyl-6-methoxyphenol  (cytoplasm)

5. 2-hexaprenyl-6-methoxyphenol monooxygenase
   2-hexaprenyl-6-methoxyphenol + oxygen -> H2O + 2-hexaprenyl-6-methoxy-1,4-benzoquinone  (cytoplasm)
   Genes: YALI0F27247g and YALI0B15664g and YALI0A09042g and YALI0F27313g and YALI0C18205g and YALI0B15884g and YALI0E15224g

6. 2-hexaprenyl-6-methoxy-1,4-benzoquinone methyltransferase
   2-hexaprenyl-6-methoxy-1,4-benzoquinone + S-adenosyl-L-methionine -> H+_p+1 + 2-hexaprenyl-6-methoxy-3-methyl-1,4-benzoquinone + S-adenosyl-L-homocysteine  (cytoplasm)
   Genes: YALI0F27247g and YALI0B15664g and YALI0A09042g and YALI0F27313g and YALI0C18205g and YALI0B15884g and YALI0E15224g

7. hexaprenyldihydroxybenzoate methyltransferase
   H+_p+1 + S-adenosyl-L-methionine + 2-hexaprenyl-5-hydroxy-6-methoxy-3-methyl-1,4-benzoquinone -> S-adenosyl-L-homocysteine + ubiquinol-6  (cytoplasm)
   Genes: YALI0F27247g and YALI0B15664g and YALI0A09042g and YALI0F27313g and YALI0C18205g and YALI0B15884g and YALI0E15224g

8. quinone oxidoreductase
   H+_p+1 + NADH + 2-hexaprenyl-6-methoxy-3-methyl-1,4-benzoquinone + oxygen -> H2O + NAD + 2-hexaprenyl-5-hydroxy-6-methoxy-3-methyl-1,4-benzoquinone  (cytoplasm)
   Genes: YALI0F27247g and YALI0B15664g and YALI0A09042g and YALI0F27313g and YALI0C18205g and YALI0B15884g and YALI0E15224g

9. CAAX farnesyltransferase
   4-hydroxybenzoate + nonaprenyl diphosphate <-> 2 H+_p+1 + diphosphate + nonaprenyl 4-hydroxybenzoate  (cytoplasm)
   Genes: YALI0D14762g and YALI0B16126g

10. S-adenosyl-L-methionine:3-hexaprenyl-4,5-dihydroxylate O-methyltransferase
   S-adenosyl-L-methionine + 3-hexaprenyl-4,5-dihydroxybenzoic acid -> H+_p+1 + S-adenosyl-L-homocysteine + 3-hexaprenyl-4-hydroxy-5-methoxybenzoic acid  (cytoplasm)
   Genes: YALI0F27247g and YALI0B15664g and YALI0A09042g and YALI0F27313g and YALI0C18205g and YALI0B15884g and YALI0E15224g

Genes: YALI0F27247g, YALI0B15664g, YALI0A09042g, YALI0F27313g, YALI0C18205g, YALI0B15884g, YALI0E15224g, YALI0D14762g, YALI0B16126g, YALI0F05610g